Glutamate metabolism in an organism or community that the file does not name
Subsystem of 778 (emmaatlls/git_repository_emma), a genome-scale metabolic model of an organism or community that the file does not name. It holds 7 reactions and 14 genes.
The model file names no subsystems; reactions are grouped by the subsystem or pathway that their identifiers have in BiGG, VMH, KEGG or MetaCyc, so a group may be only a fragment of its pathway.

1. UDP N acetylglucosamine diphosphorylase (UDPACGLP), EC 2.7.7.23
   N-Acetyl-D-glucosamine 1-phosphate + H+ + UTP <=> Diphosphate + UDP-N-acetyl-D-galactosamine  (cytosol)
   Genes: CMBLPF_02038

2. Glutamine synthetase (GLNS), EC 6.3.1.2
   ATP + L-Glutamate + Ammonium => ADP + L-Glutamine + H+ + Phosphate  (cytosol)
   Genes: CMBLPF_00731 or CMBLPF_02051 or CMBLPF_02715 or CMBLPF_03718

3. Glutaminase (GLUN), EC 1.4.1.13, 1.4.7.1, 3.5.1.2, 3.5.1.38, 4.3.3.6, 6.3.4.2, 6.3.5.2, 6.3.5.4, 6.3.5.5
   L-Glutamine + H2O => L-Glutamate + Ammonium  (cytosol)
   Genes: CMBLPF_00363 or CMBLPF_02289 or CMBLPF_03553

4. Glutamate dehydrogenase  NAD (GLUDxi), EC 1.4.1.2, 1.4.1.3, 1.4.1.4
   L-Glutamate + H2O + Nicotinamide adenine dinucleotide <=> 2-Oxoglutarate + H+ + Nicotinamide adenine dinucleotide - reduced + Ammonium  (cytosol)
   Genes: CMBLPF_04190

5. Glutamate dehydrogenase (NADP) (GLUDy), EC 1.4.1.13, 1.4.1.3, 1.4.1.4
   L-Glutamate + H2O + Nicotinamide adenine dinucleotide phosphate <=> 2-Oxoglutarate + H+ + Nicotinamide adenine dinucleotide phosphate - reduced + Ammonium  (cytosol)
   Genes: CMBLPF_05983

6. Glutamate synthase  NADH2 (GLUSx), EC 1.4.1.14
   2-Oxoglutarate + L-Glutamine + H+ + Nicotinamide adenine dinucleotide - reduced => 2 L-Glutamate + Nicotinamide adenine dinucleotide  (cytosol)
   Genes: CMBLPF_03579 and CMBLPF_03580

7. Glutamate synthase (NADPH) (GLUSy), EC 1.4.1.13
   2-Oxoglutarate + L-Glutamine + H+ + Nicotinamide adenine dinucleotide phosphate - reduced => 2 L-Glutamate + Nicotinamide adenine dinucleotide phosphate  (cytosol)
   Genes: CMBLPF_02189 or CMBLPF_03580 or CMBLPF_03719 or (CMBLPF_03579 and CMBLPF_03580)